Reactions with no subsystem in an organism or community that the file does not name (part 3 of 3)
Subsystem of Clostridium_sp_M62 (aitorres2/Analysis-of-Metabolic-Interactions-in-a-Synthetic-Consortium-Including-Butyrogenic-Gut-Microbes), a genome-scale metabolic model of an organism or community that the file does not name. It holds 406 reactions and 108 genes.

268. S-methyl-5-thioribose-1-phosphate isomerase
   5-Deoxyribose-1-phosphate <=> 5-deoxy-D-ribulose-1-phosphate-c0  (cytosol)

269. 5-deoxyribulose-1-phosphate aldolase, EC 4.1.2.62
   5-deoxy-D-ribulose-1-phosphate-c0 <=> Acetaldehyde + Glycerone-phosphate  (cytosol)

270. acetaldehyde transport via diffusion (extracellular to periplasm)
   Acetaldehyde [cytosol] <=> Acetaldehyde [extracellular space]

271. cobalt-precorrin 5A acylhydrolase, EC 3.7.1.12
   H2O + Cobalt-precorrin 5 <=> H+ + Acetaldehyde + Cobalt-precorrin 5B  (cytosol)

272. SEDOBISALDOL-RXN, EC 4.1.2.13, 4.1.2.7
   Glycerone-phosphate + D-Erythrose4-phosphate <=> Sedoheptulose 1,7-bisphosphate  (cytosol)

273. S-Adenosyl-L-methionine:uroporphyrin-III C-methyltransferase, EC 1.3.1.76
   NAD + Precorrin 2 => 2 H+ + NADH + Sirohydrochlorin  (cytosol)

274. (S)-3-Hydroxydodecanoyl-CoA hydro-lyase, EC 4.2.1.17
   (S)-3-Hydroxydodecanoyl-CoA <=> H2O + (2E)-Dodecenoyl-CoA  (cytosol)

275. trans-Dodec-2-enoyl-CoA reductase, EC 1.3.1.8
   H+ + NADPH + (2E)-Dodecenoyl-CoA => NADP + Lauroyl-CoA  (cytosol)

276. alpha-ribazole 5-phosphate phosphatase, EC 3.1.3.73
   H2O + alpha-Ribazole 5'-phosphate => Phosphate + alpha-Ribazole  (cytosol)

277. (S)-3-Hydroxyhexadecanoyl-CoA hydro-lyase, EC 4.2.1.17
   (S)-3-Hydroxyhexadecanoyl-CoA <=> H2O + (2E)-Hexadecenoyl-CoA  (cytosol)

278. (S)-3-Hydroxytetradecanoyl-CoA hydro-lyase, EC 4.2.1.17
   (S)-3-Hydroxytetradecanoyl-CoA <=> H2O + (2E)-Tetradecenoyl-CoA  (cytosol)

279. Pantothenate reversible transport via proton symport
   H+ [extracellular space] + PAN [extracellular space] <=> H+ [cytosol] + PAN [cytosol]

280. UDP-N-acetyl-D-glucosamine:undecaprenyl-phosphate N-acetyl-D-glucosamine phosphotransferase, EC 2.7.8.33
   UDP-N-acetylglucosamine + Undecaprenylphosphate <=> UMP + Undecaprenyl diphospho N-acetyl-glucosamine  (cytosol)

281. TECA4S
   H2O + 30 UDP-glucose + 30 UDP-N-acetyl-D-galactosamine <=> 30 H+ + 30 UDP + 30 UMP + tcam  (cytosol)

282. Uridine 5'-monophosphate phosphohydrolase, EC 3.1.3.5
   H2O + UMP => Phosphate + Uridine  (cytosol)

283. UDP-N-acetyl-D-mannosamine:N-acetyl-beta-D-glucosaminyldiphosphoundecaprenol beta-1,4-N-acetylmannosaminyltransferase, EC 2.4.1.187
   UDP-N-acetyl-D-mannosamine + Undecaprenyl diphospho N-acetyl-glucosamine <=> UDP + N-Acetyl-beta-D-mannosaminyl-1,4-N-acetyl-D- glucosaminyldiphosphoundecaprenol  (cytosol)

284. Undecaprenyl diphosphate synthase, EC 2.5.1.31
   8 Isopentenyldiphosphate + Farnesyldiphosphate => 8 PPi + 8 H+ + Bactoprenyl diphosphate  (cytosol)

285. phosphoribosylaminoimidazole carboxylase (ATP-dependent)
   H2O + CO2 + ATP + AIR => Phosphate + 2 H+ + ADP + 5'-Phosphoribosyl-4-carboxy-5-aminoimidazole  (cytosol)

286. isoheptadecanoyl-glycerol-3-phosphate O-acyltransferase, EC 2.3.1.15
   Glycerol-3-phosphate + fa11coa => CoA + 1-isoheptadecanoyl-sn-glycerol 3-phosphate  (cytosol)

287. isoheptadecanoyl-1-acylglycerol-3-phosphate O-acyltransferase, EC 2.3.1.51
   fa11coa + 1-isoheptadecanoyl-sn-glycerol 3-phosphate => H+ + CoA + 1,2-diisoheptadecanoyl-sn-glycerol 3-phosphate  (cytosol)

288. isoheptadecanoyl-phosphatidate cytidylyltransferase, EC 2.7.7.41
   CTP + 1,2-diisoheptadecanoyl-sn-glycerol 3-phosphate <=> PPi + H+ + CDP-1,2-diisoheptadecanoylglycerol  (cytosol)

289. isoheptadecanoyl-CDPdiacylglycerol:sn-glycerol-3-phosphate 3-phosphatidyltransferase, EC 2.7.8.5
   Glycerol-3-phosphate + CDP-1,2-diisoheptadecanoylglycerol <=> CMP + Diisoheptadecanoylphosphatidylglycerophosphate  (cytosol)

290. isoheptadecanoyl-Phosphatidylglycerophosphate phosphohydrolase, EC 3.1.3.27
   H2O + Diisoheptadecanoylphosphatidylglycerophosphate => Phosphate + H+ + Diisoheptadecanoylphosphatidylglycerol  (cytosol)

291. isoheptadecanoyl-cardiolipin synthase
   2 Diisoheptadecanoylphosphatidylglycerol <=> Glycerol + Isoheptadecanoylcardiolipin (B. subtilis)  (cytosol)

292. glycerol transport in/out via diffusion reversible
   Glycerol [cytosol] <=> Glycerol [extracellular space]
   Genes: contig_34_62829_62185

293. stearoyl-cardiolipin synthase
   2 Phosphatidylglycerol dioctadecanoyl <=> Glycerol + Stearoylcardiolipin (B. subtilis)  (cytosol)

294. anteisoheptadecanoyl-cardiolipin synthase
   2 Dianteisoheptadecanoylphosphatidylglycerol <=> Glycerol + Anteisoheptadecanoylcardiolipin (B. subtilis)  (cytosol)

295. isoheptadecanoyl-phosphatidic acid phosphatase, EC 3.1.3.4
   H2O + 1,2-diisoheptadecanoyl-sn-glycerol 3-phosphate => Phosphate + H+ + 1,2-Diisoheptadecanoyl-sn-glycerol  (cytosol)

296. isoheptadecanoyl-UDP-glucosyltransferase (monoglucosyl)
   UDP-glucose + 1,2-Diisoheptadecanoyl-sn-glycerol <=> UDP + Monoglucosyl-1,2 diisoheptadecanoylglycerol  (cytosol)

297. isoheptadecanoyl-UDP-glucosyltransferase (diglucosyl)
   UDP-glucose + Monoglucosyl-1,2 diisoheptadecanoylglycerol <=> UDP + Diglucosyl-1,2 diisoheptadecanoylglycerol  (cytosol)

298. anteisoheptadecanoyl-glycerol-3-phosphate O-acyltransferase, EC 2.3.1.15
   Glycerol-3-phosphate + fa12coa => CoA + 1-anteisoheptadecanoyl-sn-glycerol 3-phosphate  (cytosol)

299. anteisoheptadecanoyl-1-acylglycerol-3-phosphate O-acyltransferase, EC 2.3.1.51
   fa12coa + 1-anteisoheptadecanoyl-sn-glycerol 3-phosphate => H+ + CoA + 1,2-dianteisoheptadecanoyl-sn-glycerol 3-phosphate  (cytosol)

300. anteisoheptadecanoyl-phosphatidate cytidylyltransferase, EC 2.7.7.41
   CTP + 1,2-dianteisoheptadecanoyl-sn-glycerol 3-phosphate <=> PPi + H+ + CDP-1,2-dianteisoheptadecanoylglycerol  (cytosol)

301. anteisoheptadecanoyl-CDPdiacylglycerol:sn-glycerol-3-phosphate 3-phosphatidyltransferase, EC 2.7.8.5
   Glycerol-3-phosphate + CDP-1,2-dianteisoheptadecanoylglycerol <=> CMP + Dianteisoheptadecanoylphosphatidylglycerophosphate  (cytosol)

302. anteisoheptadecanoyl-Phosphatidylglycerophosphate phosphohydrolase, EC 3.1.3.27
   H2O + Dianteisoheptadecanoylphosphatidylglycerophosphate => Phosphate + H+ + Dianteisoheptadecanoylphosphatidylglycerol  (cytosol)

303. anteisoheptadecanoyl-phosphatidic acid phosphatase, EC 3.1.3.4
   H2O + 1,2-dianteisoheptadecanoyl-sn-glycerol 3-phosphate => Phosphate + H+ + 1,2-Dianteisoheptadecanoyl-sn-glycerol  (cytosol)

304. anteisoheptadecanoyl-UDP-glucosyltransferase (monoglucosyl)
   UDP-glucose + 1,2-Dianteisoheptadecanoyl-sn-glycerol <=> UDP + Monoglucosyl-1,2 dianteisoheptadecanoylglycerol  (cytosol)

305. anteisoheptadecanoyl-UDP-glucosyltransferase (diglucosyl)
   UDP-glucose + Monoglucosyl-1,2 dianteisoheptadecanoylglycerol <=> UDP + Diglucosyl-1,2 dianteisoheptadecanoylglycerol  (cytosol)

306. isopentadecanoyl-phosphatidate cytidylyltransferase, EC 2.7.7.41
   CTP + 1,2-diisopentadecanoyl-sn-glycerol 3-phosphate <=> PPi + H+ + CDP-1,2-diisopentadecanoylglycerol  (cytosol)

307. isopentadecanoyl-CDPdiacylglycerol:sn-glycerol-3-phosphate 3-phosphatidyltransferase, EC 2.7.8.5
   Glycerol-3-phosphate + CDP-1,2-diisopentadecanoylglycerol <=> CMP + Diisopentadecanoylphosphatidylglycerophosphate  (cytosol)

308. diaminopimelate dehydrogenase
   2 H+ + NH3 + NADPH + tetrahydrodipicolinate <=> NADP + meso-2,6-Diaminopimelate  (cytosol)

309. acetyl-CoA carboxylase carboxyl transferase subunit alpha
   H2O + CO2 + ATP + Acetyl-CoA => Phosphate + 2 H+ + ADP + Malonyl-CoA  (cytosol)

310. fatty-acyl-CoA synthase (n-C18:0CoA)
   3 H+ + 2 NADPH + Malonyl-CoA + Palmitoyl-CoA => H2O + CO2 + 2 NADP + CoA + strcoa  (cytosol)

311. acyl-CoA:sn-glycerol-3-phosphate 1-O-acyltransferase, EC 2.3.1.15
   Glycerol-3-phosphate + strcoa => CoA + 1-octadecanoyl-sn-glycerol 3-phosphate  (cytosol)

312. stearoyl-1-acylglycerol-3-phosphate O-acyltransferase, EC 2.3.1.51
   H+ + strcoa + 1-octadecanoyl-sn-glycerol 3-phosphate => CoA + 1,2-dioctadecanoyl-sn-glycerol 3-phosphate  (cytosol)

313. CDP-diacylglycerol synthetase (n-C18:0), EC 2.7.7.41
   CTP + 1,2-dioctadecanoyl-sn-glycerol 3-phosphate => PPi + H+ + CDP-1,2-dioctadecanoylglycerol  (cytosol)

314. Phosphatidylglycerol synthase (n-C18:0), EC 2.7.8.5
   Glycerol-3-phosphate + CDP-1,2-dioctadecanoylglycerol => CMP + Phosphatidylglycerophosphate dioctadecanoyl  (cytosol)

315. phosphatidylglycerol phosphate phosphatase (n-C18:0), EC 3.1.3.27
   H2O + Phosphatidylglycerophosphate dioctadecanoyl => Phosphate + H+ + Phosphatidylglycerol dioctadecanoyl  (cytosol)

316. Phosphatidate phosphatase (n-C18:0), EC 3.1.3.4
   H2O + 1,2-dioctadecanoyl-sn-glycerol 3-phosphate => Phosphate + H+ + 1,2-Diacyl-sn-glycerol dioctadecanoyl  (cytosol)

317. stearoyl-UDP-glucosyltransferase (monoglucosyl)
   UDP-glucose + 1,2-Diacyl-sn-glycerol dioctadecanoyl <=> UDP + Monoglucosyl-1,2 distearoylglycerol  (cytosol)

318. stearoyl-UDP-glucosyltransferase (diglucosyl)
   UDP-glucose + Monoglucosyl-1,2 distearoylglycerol <=> UDP + Diglucosyl-1,2 distearoylglycerol  (cytosol)

319. ATP:D-ribose-5-phosphate diphosphotransferase, EC 2.7.6.1
   ATP + alpha-D-Ribose 5-phosphate => H+ + AMP + PRPP  (cytosol)

320. ATP:(R)-mevalonate 5-phosphotransferase, EC 2.7.1.36
   ATP + Mevalonic acid => H+ + ADP + 5-phosphomevalonate  (cytosol)

321. 5-Dehydro-4-deoxy-D-glucarate hydro-lyase (decarboxylating), EC 4.2.1.41
   H+ + 5-Dehydro-4-deoxy-D-glucarate => H2O + CO2 + 2,5-Dioxopentanoate  (cytosol)

322. enoyl-[acyl-carrier-protein] reductase (NADPH) (n-C12:1), EC 1.3.1.39, 1.3.1.10
   H+ + NADPH + trans-3-cis-5-dodecenoyl-[acyl-carrier protein] <=> NADP + cis-dodec-5-enoyl-[acyl-carrier protein]  (cytosol)

323. 6.3.4.16-RXN, EC 2.7.2.5
   H2O + CO2 + NH3 + 2 ATP => Phosphate + 3 H+ + 2 ADP + Carbamoylphosphate  (cytosol)

324. 3-Phospho-D-glycerate:NAD+ 2-oxidoreductase, EC 1.1.1.95
   NAD + 3-Phosphoglycerate <=> H+ + NADH + 3-Phosphonooxypyruvate  (cytosol)

325. D-Amino acid dehydrogenase, EC 1.4.99.6
   H2O + H+ + FAD + D-Alanine => Pyruvate + NH3 + FADH2  (cytosol)

326. Methylenetetrahydrofolate dehydrogenase (NADP+), EC 1.5.1.5
   NADPH + 5-10-Methenyltetrahydrofolate <=> NADP + 5-10-Methylenetetrahydrofolate  (cytosol)

327. 5,10-Methylenetetrahydrofolate:dUMP C-methyltransferase, EC 2.1.1.45
   5-10-Methylenetetrahydrofolate + dUMP => Dihydrofolate + dTMP  (cytosol)

328. ATP:dTMP phosphotransferase, EC 2.7.4.13, 2.7.4.12
   H+ + ATP + dTMP <=> ADP + dTDP  (cytosol)

329. 5-methyltetrahydrofolate:ferredoxin oxidoreductase, EC 1.5.7.1
   2 H+ + 5-10-Methylenetetrahydrofolate + 2 Reducedferredoxin => 5-Methyltetrahydrofolate + 2 Oxidizedferredoxin  (cytosol)

330. L-arogenate hydro-lyase (decarboxylating; L-phenylalanine-forming), EC 4.2.1.51
   H+ + Pretyrosine => H2O + CO2 + L-Phenylalanine  (cytosol)

331. Adenosine 5'-monophosphate phosphohydrolase, EC 3.1.3.5
   H2O + AMP => Phosphate + Adenosine  (cytosol)

332. Xylitol:NAD+ 2-oxidoreductase (D-xylulose-forming), EC 1.1.1.9
   NAD + Xylitol <=> H+ + NADH + D-Lyxulose  (cytosol)

333. phosphate transport in/out via three Na+ symporter, EC 2.A.58.-.-
   Phosphate [extracellular space] + 2 Na+ [extracellular space] <=> Phosphate [cytosol] + 2 Na+ [cytosol]

334. phosphate reversible transport via symport (periplasm), EC 2.A.20.-.-
   Phosphate [extracellular space] + 2 H+ [extracellular space] <=> Phosphate [cytosol] + 2 H+ [cytosol]

335. coupling factors (F0, F1 and CF1), EC 7.1.2.2, 3.6.3.14
   Phosphate [cytosol] + ADP [cytosol] + 4 H+ [extracellular space] => H2O [cytosol] + 3 H+ [cytosol] + ATP [cytosol]

336. Guanine aminohydrolase, EC 3.5.4.3
   H2O + H+ + Guanine => NH3 + XAN  (cytosol)

337. phosphate transporter, mitochondrial, EC 2.A.20.-.-
   Phosphate [extracellular space] + 2 H+ [extracellular space] <=> Phosphate [cytosol] + 2 H+ [cytosol]

338. 3alpha-hydroxycholanate dehydrogenase (NADP+) utilizing DCA, EC 1.1.1.392
   NADP + Deoxycholate <=> H+ + NADPH + (5beta,12alpha)-12-hydroxy-3-oxocholan-24-oate  (cytosol)

339. Inosine 5'-monophosphate phosphohydrolase, EC 3.1.3.5
   H2O + IMP => Phosphate + Inosine  (cytosol)

340. O-acetyl-L-serine sulfhydrylase, EC 2.5.1.47
   O-Acetyl-L-serine + H2S => Acetate + L-Cysteine  (cytosol)

341. 2'-Deoxyuridine 5'-monophosphate phosphohydrolase, EC 3.1.3.5
   H2O + dUMP => Phosphate + Deoxyuridine  (cytosol)

342. D-gluconate transport via proton symport, reversible
   H+ [extracellular space] + GLCN [extracellular space] <=> H+ [cytosol] + GLCN [cytosol]

343. CDPdiacylglycerol:sn-glycerol-3-phosphate 3-phosphatidyltransferase, EC 2.7.8.5
   Glycerol-3-phosphate + CDP-diacylglycerol <=> CMP + Phosphatidylglycerophosphate  (cytosol)

344. ATP:1,2-diacylglycerol 3-phosphotransferase, EC 2.7.1.107
   ATP + 1,2-Diacyl-sn-glycerol <=> ADP + 1,2-diacyl-sn-glycerol 3-phosphate  (cytosol)

345. D-galactonate transport via proton symport (periplasm)
   H+ [extracellular space] + D-Galactonate [extracellular space] <=> H+ [cytosol] + D-Galactonate [cytosol]

346. propanoyl-CoA:formate C-propanoyltransferase, EC 2.3.1.54
   CoA + 2-Oxobutyrate => Formate + Propionyl-CoA  (cytosol)

347. 2,3-dihydroxy-3-methylvalerate dehydrogenase (isomerizing), EC 1.1.1.86, 1.1.1.89
   NADP + 2,3-Dihydroxy-3-methylvalerate <=> H+ + NADPH + 2-Aceto-2-hydroxybutanoate  (cytosol)

348. Cytidine-5'-monophosphate phosphohydrolase, EC 3.1.3.5
   H2O + CMP => Phosphate + Cytidine  (cytosol)

349. rxn01694, EC 1.14.14.1
   H+ + O2 + NADH + Estrone => H2O + NAD + 2-Hydroxyestrone  (cytosol)

350. testosterone 7alpha-hydroxylase, EC 1.14.14.1
   O2 + Testosterone + Reduced flavoprotein => H2O + 7alpha-Hydroxytestosterone + Oxidized flavoprotein  (cytosol)

351. androstenedione,reduced-flavoprotein:oxygen 19-oxidoreductase, EC 1.14.14.1
   O2 + Androstenedione + Reduced flavoprotein => H2O + Oxidized flavoprotein + 19-Hydroxyandrostenedione  (cytosol)

352. 19-hydroxyandrostenedione,reduced-flavoprotein:oxygen 19-oxidoreductase, EC 1.14.14.1
   O2 + Reduced flavoprotein + 19-Hydroxyandrostenedione => 2 H2O + 19-Oxoandrostendione + Oxidized flavoprotein  (cytosol)

353. rxn12029, EC 1.14.14.1
   2 O2 + 2 Reduced flavoprotein + Irinotecan => 2 H2O + 2 Oxidized flavoprotein + NPC + Glutaral  (cytosol)

354. (3R)-3-Hydroxydecanoyl-[acyl-carrier-protein]:NADP+ oxidoreductase, EC 2.3.1.85, 2.3.1.86
   H+ + NADPH + 3-oxodecanoyl-acp => NADP + (R)-3-Hydroxydecanoyl-[acyl-carrier protein]  (cytosol)

355. TRANS-RXNAVI-26716.ce
   GTP [cytosol] + H+ [extracellular space] => H+ [cytosol] + GTP [extracellular space]

356. zinc transport via ABC system, EC 3.A.1.15.-, 7.2.2.s
   H2O [cytosol] + ATP [cytosol] + Zn2+ [extracellular space] => Phosphate [cytosol] + H+ [cytosol] + ADP [cytosol] + Zn2+ [cytosol]
   Genes: contig_16_67457_65952 or contig_29_30548_28251 or contig_34_90463_88685

357. Zn2+-exporting ATPase, EC 3.6.3.5, 7.2.2.j
   H2O [cytosol] + ATP [cytosol] + Zn2+ [cytosol] => Phosphate [cytosol] + H+ [cytosol] + ADP [cytosol] + Zn2+ [extracellular space]
   Genes: contig_16_67457_65952 or contig_29_30548_28251 or contig_34_90463_88685

358. zinc (Zn+2) transport out via proton antiport (periplasm)
   Zn2+ [cytosol] + 2 H+ [extracellular space] <=> 2 H+ [cytosol] + Zn2+ [extracellular space]
   Genes: contig_11_94310_97354 or contig_13_58599_55741 or contig_25_90867_89584

359. ATP phosphohydrolase (polar-amino-acid-importing), EC 3.6.3.21
   H2O [cytosol] + ATP [cytosol] + L-Lysine [extracellular space] => Phosphate [cytosol] + H+ [cytosol] + ADP [cytosol] + L-Lysine [cytosol]
   Genes: contig_29_43353_42622 or contig_9_1944_1213

360. L-lysine transport out via proton antiport reversible
   L-Lysine [cytosol] + H+ [extracellular space] => H+ [cytosol] + L-Lysine [extracellular space]
   Genes: contig_16_135112_133688

361. Lysine transporter
   L-Lysine [extracellular space] + H+ [extracellular space] <=> H+ [cytosol] + L-Lysine [cytosol]
   Genes: contig_16_135112_133688

362. ATP phosphohydrolase (polar-amino-acid-importing), EC 3.6.3.21, 3.A.1.3.-
   H2O [cytosol] + ATP [cytosol] + L-Arginine [extracellular space] => Phosphate [cytosol] + H+ [cytosol] + ADP [cytosol] + L-Arginine [cytosol]
   Genes: contig_9_1944_1213

363. Arginine symporter
   L-Arginine [extracellular space] + H+ [extracellular space] <=> H+ [cytosol] + L-Arginine [cytosol]
   Genes: contig_23_19124_20500

364. L-arginine transport out via proton antiport (cytoplasm to periplasm)
   L-Arginine [cytosol] + H+ [extracellular space] => H+ [cytosol] + L-Arginine [extracellular space]
   Genes: contig_23_19124_20500

365. ATP phosphohydrolase (polar-amino-acid-importing), EC 3.6.3.21, 7.4.2.1
   H2O [cytosol] + ATP [cytosol] + L-Glutamine [extracellular space] => Phosphate [cytosol] + H+ [cytosol] + ADP [cytosol] + L-Glutamine [cytosol]
   Genes: contig_11_60541_61317 or contig_9_1968_1213

366. Na+ Glutamine symporter
   L-Glutamine [extracellular space] + Na+ [extracellular space] <=> L-Glutamine [cytosol] + Na+ [cytosol]
   Genes: contig_12_74970_73558

367. L-glutamine reversible transport via proton symport
   L-Glutamine [extracellular space] + H+ [extracellular space] <=> H+ [cytosol] + L-Glutamine [cytosol]
   Genes: contig_12_74970_73558

368. L-glutamine transport in via proton antiport (vacuolar)
   L-Glutamine [cytosol] + H+ [extracellular space] => H+ [cytosol] + L-Glutamine [extracellular space]
   Genes: contig_12_74970_73558

369. para-aminobenzoate synthetase component II
   L-Glutamine + Chorismate => H+ + Pyruvate + L-Glutamate + ABEE  (cytosol)

370. ornithine transport via ABC system, EC 3.6.3.21
   H2O [cytosol] + ATP [cytosol] + Ornithine [extracellular space] => Phosphate [cytosol] + H+ [cytosol] + ADP [cytosol] + Ornithine [cytosol]
   Genes: contig_9_1944_1213

371. Arginine permease
   Ornithine [extracellular space] + H+ [extracellular space] <=> H+ [cytosol] + Ornithine [cytosol]
   Genes: contig_23_19124_20500

372. ornithine mitochondrial transport via proton antiport
   Ornithine [cytosol] + H+ [extracellular space] => H+ [cytosol] + Ornithine [extracellular space]
   Genes: contig_23_19124_20500

373. monosaccharide-transporting ATPase, EC 3.6.3.17
   H2O [cytosol] + ATP [cytosol] + D-Ribose [extracellular space] => Phosphate [cytosol] + H+ [cytosol] + ADP [cytosol] + D-Ribose [cytosol]
   Genes: contig_25_27129_25633 or contig_29_125963_124464 or contig_4_196279_194783

374. D-ribose transport out via ABC system, EC 3.A.1.2.-
   H2O [cytosol] + ATP [cytosol] + D-Ribose [cytosol] => Phosphate [cytosol] + H+ [cytosol] + ADP [cytosol] + D-Ribose [extracellular space]
   Genes: contig_25_27129_25633 or contig_29_125963_124464 or contig_4_196279_194783

375. ATP phosphohydrolase (polar-amino-acid-importing), EC 3.6.3.21
   H2O [cytosol] + ATP [cytosol] + L-Histidine [extracellular space] => Phosphate [cytosol] + H+ [cytosol] + ADP [cytosol] + L-Histidine [cytosol]
   Genes: contig_5_17561_16530 or contig_9_1944_1213

376. HISt2
   L-Histidine [extracellular space] + H+ [extracellular space] <=> H+ [cytosol] + L-Histidine [cytosol]
   Genes: contig_35_17814_16573

377. L-histidine transport in via proton antiport (vacuolar)
   L-Histidine [cytosol] + H+ [extracellular space] => H+ [cytosol] + L-Histidine [extracellular space]
   Genes: contig_35_17814_16573

378. Cobalt-ABC transport
   H2O [cytosol] + ATP [cytosol] + Co2+ [extracellular space] => Phosphate [cytosol] + H+ [cytosol] + ADP [cytosol] + Co2+ [cytosol]
   Genes: contig_12_368261_366873 or contig_2_38_1783 or contig_24_42567_41743 or contig_34_90463_88685

379. Cobalt (Co+2) ABC transporter (periplasm)
   H2O [cytosol] + ATP [cytosol] + Co2+ [cytosol] => Phosphate [cytosol] + H+ [cytosol] + ADP [cytosol] + Co2+ [extracellular space]
   Genes: contig_12_368261_366873 or contig_2_38_1783 or contig_24_42567_41743 or contig_34_90463_88685

380. cobalt (Co+2) transport out via proton antiport (periplasm)
   Co2+ [cytosol] + 2 H+ [extracellular space] <=> 2 H+ [cytosol] + Co2+ [extracellular space]
   Genes: contig_13_58599_55741 or contig_25_90867_89584

381. Cobaltochelatase, EC 4.99.1.3
   Precorrin 2 + Co2+ => 3 H+ + Cobalt-precorrin 2  (cytosol)

382. ATP phosphohydrolase (polar-amino-acid-importing), EC 3.6.3.21
   H2O [cytosol] + ATP [cytosol] + L-Threonine [extracellular space] => Phosphate [cytosol] + H+ [cytosol] + ADP [cytosol] + L-Threonine [cytosol]
   Genes: contig_4_60700_59999 or contig_4_61564_60812 or contig_9_1944_1213

383. THRt2
   L-Threonine [extracellular space] + H+ [extracellular space] <=> H+ [cytosol] + L-Threonine [cytosol]
   Genes: contig_35_17814_16573

384. L-threonine efflux transport via proton antiport (periplasm)
   L-Threonine [cytosol] + H+ [extracellular space] => H+ [cytosol] + L-Threonine [extracellular space]
   Genes: contig_35_17814_16573

385. L-threonine  via sodium symport (periplasm)
   L-Threonine [extracellular space] + Na+ [extracellular space] <=> L-Threonine [cytosol] + Na+ [cytosol]
   Genes: contig_35_17814_16573

386. transport of l-threonine [cytosol-extraorganism](secondary antiport)
   L-Threonine [cytosol] + H+ [extracellular space] <=> H+ [cytosol] + L-Threonine [periplasm]
   Genes: contig_35_17814_16573

387. nickel transport via ABC system, EC 3.6.3.24, 7.2.2.i
   H2O [cytosol] + ATP [cytosol] + Ni2+ [extracellular space] => Phosphate [cytosol] + H+ [cytosol] + ADP [cytosol] + Ni2+ [cytosol]
   Genes: contig_2_38_1783 or contig_24_196127_195168 or contig_34_90463_88685

388. Nickle (Ni+2) ABC transporter (periplasm)
   H2O [cytosol] + ATP [cytosol] + Ni2+ [cytosol] => Phosphate [cytosol] + H+ [cytosol] + ADP [cytosol] + Ni2+ [extracellular space]
   Genes: contig_2_38_1783 or contig_24_196127_195168 or contig_34_90463_88685

389. nickle (Ni+2) transport out via proton antiport (periplasm)
   Ni2+ [cytosol] + 2 H+ [extracellular space] <=> 2 H+ [cytosol] + Ni2+ [extracellular space]
   Genes: contig_13_58599_55741 or contig_25_90867_89584 or contig_29_47178_45841

390. nonpolar-amino-acid-transporting ATPase, EC 3.6.3.22
   H2O [cytosol] + ATP [cytosol] + L-Isoleucine [extracellular space] => Phosphate [cytosol] + H+ [cytosol] + ADP [cytosol] + L-Isoleucine [cytosol]
   Genes: contig_4_60700_59999 or contig_4_61564_60812

391. L-isoleucine transport in via sodium symport
   L-Isoleucine [extracellular space] + Na+ [extracellular space] <=> L-Isoleucine [cytosol] + Na+ [cytosol]
   Genes: contig_35_167652_166372

392. Branched chain amino acid:H+ symporter (Isoleucine)
   L-Isoleucine [extracellular space] + H+ [extracellular space] <=> H+ [cytosol] + L-Isoleucine [cytosol]
   Genes: contig_35_167652_166372

393. L-isoleucine transport in via proton antiport (vacuolar)
   L-Isoleucine [cytosol] + H+ [extracellular space] => H+ [cytosol] + L-Isoleucine [extracellular space]
   Genes: contig_35_167652_166372

394. L-asparagine transport in via proton symport
   H+ [extracellular space] + L-Asparagine [extracellular space] <=> H+ [cytosol] + L-Asparagine [cytosol]
   Genes: contig_12_74970_73558

395. L-asparagine transport in via proton antiport (vacuolar)
   L-Asparagine [cytosol] + H+ [extracellular space] => H+ [cytosol] + L-Asparagine [extracellular space]
   Genes: contig_12_74970_73558

396. L-asparagine transport via ABC system (periplasm), EC 3.6.3.21
   H2O [cytosol] + ATP [cytosol] + L-Asparagine [extracellular space] => Phosphate [cytosol] + H+ [cytosol] + ADP [cytosol] + L-Asparagine [cytosol]
   Genes: contig_9_1968_1213

397. calcium efflux  via ABC system, EC 3.6.3.-, 3.6.3.8, 7.2.2.h
   H2O [cytosol] + ATP [cytosol] + Ca2+ [cytosol] => Phosphate [cytosol] + H+ [cytosol] + ADP [cytosol] + Ca2+ [extracellular space]
   Genes: contig_12_237949_235367 or contig_23_10536_13187 or contig_34_90463_88685

398. calcium transport in/out via proton antiporter, EC 2.A.19.-.-
   2 H+ [extracellular space] + Ca2+ [cytosol] <=> 2 H+ [cytosol] + Ca2+ [extracellular space]
   Genes: contig_25_90867_89584

399. calcium transport via ABC system, EC 3.6.3.-
   H2O [cytosol] + ATP [cytosol] + Ca2+ [extracellular space] => Phosphate [cytosol] + H+ [cytosol] + ADP [cytosol] + Ca2+ [cytosol]
   Genes: contig_12_237949_235367 or contig_23_10536_13187 or contig_34_90463_88685

400. calcium / sodium antiporter (1:1)
   3 Na+ [extracellular space] + Ca2+ [cytosol] => 3 Na+ [cytosol] + Ca2+ [extracellular space]
   Genes: contig_25_90867_89584

401. Cadmium-translocating P-type ATPase, EC 3.6.3.3, 3.6.3.46, 3.A.3.-.-
   H2O [cytosol] + ATP [cytosol] + Cd2+ [cytosol] => Phosphate [cytosol] + H+ [cytosol] + ADP [cytosol] + Cd2+ [extracellular space]
   Genes: contig_23_10536_13187 or contig_29_30548_28251 or contig_34_90520_88697

402. cadmium (Cd+2) transport out via proton antiport (periplasm)
   H+ [extracellular space] + Cd2+ [cytosol] <=> H+ [cytosol] + Cd2+ [extracellular space]
   Genes: contig_11_94310_97354 or contig_13_58599_55741

403. cadmium transport in via ABC system
   H2O [cytosol] + ATP [cytosol] + Cd2+ [extracellular space] => Phosphate [cytosol] + H+ [cytosol] + ADP [cytosol] + Cd2+ [cytosol]
   Genes: contig_23_10536_13187 or contig_29_30548_28251 or contig_34_90520_88697

404. Copper-transporting ATPase, EC 3.6.3.-, 3.6.3.4, 3.A.3.-.-
   H2O [cytosol] + ATP [cytosol] + Cu2+ [cytosol] => Phosphate [cytosol] + H+ [cytosol] + ADP [cytosol] + Cu2+ [extracellular space]
   Genes: contig_29_30494_27903 or contig_34_90463_88685

405. copper transport out via proton antiport
   H+ [extracellular space] + Cu2+ [cytosol] <=> H+ [cytosol] + Cu2+ [extracellular space]
   Genes: contig_11_94307_97327 or contig_13_58599_55741 or contig_29_47178_45841

406. Copper transport via ABC system
   H2O [cytosol] + ATP [cytosol] + Cu2+ [extracellular space] => Phosphate [cytosol] + H+ [cytosol] + ADP [cytosol] + Cu2+ [cytosol]
   Genes: contig_29_30494_27903 or contig_34_90463_88685